451.12 (emmamglass/PATHGENN): Tryptophan metabolism
Organism: Legionella micdadei
8 reactions and 11 genes.
The model file names no subsystems; reactions are grouped by the subsystem or pathway that their identifiers have in BiGG, VMH, KEGG or MetaCyc, so a group may be only a fragment of its pathway.
Gene identifiers with a prefix, such as rsa:RSal33209_0845, appear to be sequence matches in KEGG and can belong to other species.

- 2 3-Hydroxyanthranilate + 4 O2 -> 2 O2- + Cinnavalininate + 2 H2O2 + 2 H+ in the cytosol. Hydorogen-peroxide:hydrogen-peroxide oxidoreductase (EC 1.11.1.21, 1.11.1.6), encoded by rsa:RSal33209_0845 or tmc:LMI_2265 or mfz:AOB57_009725.
- o-Aminomuconate + H2O -> 4-Oxalocrotonate + NH3 in the cytosol. 2-Aminomuconate Aminohydrolase (EC 3.5.99.5), encoded by xba:C7S18_00565.
- 3-Indoleacetonitrile + 2 H2O <-> Indoleacetate + NH3 in the cytosol. 3-Indoleacetonitrile aminohydrolase (EC 3.5.5.1), encoded by dar:Daro_3329.
- Indoleacetaldehyde + H2O + NAD <-> NADH + 2 H+ + Indoleacetate in the cytosol. Indole-3-acetaldehyde:NAD+ oxidoreductase (EC 1.2.1.3), encoded by tmc:LMI_1553.
- Indole-3-acetamide + H2O -> NH3 + Indoleacetate in the cytosol. Indole Acetamide Hydrolase (EC 3.5.1.4), encoded by vei:Veis_0353 or lagg:B0E33_10030 or tmc:LMI_0163.
- L-Kynurenine + NADPH + O2 + H+ -> 3-Hydroxy-L-kynurenine + H2O + NADP in the cytosol. L-Kynurenine,NADPH:oxygen oxidoreductase (3-hydroxylating) (EC 1.14.13.9), encoded by tmc:LMI_1275.
- 2-Oxoadipate + NAD + CoA <-> NADH + CO2 + Glutaryl-CoA in the cytosol. 2-Oxoadipate Dehydrogenase Complex (EC 1.2.4.2, 1.8.1.4, 2.3.1.61), encoded by tmc:LMI_0284.
- 5-Hydroxyindoleacetaldehyde + H2O + NAD <-> 5-Hydroxyindoleacetate + NADH + 2 H+ in the cytosol. 5-Hydroxyindoleacetaldehyde:NAD+ oxidoreductase (EC 1.2.1.3), encoded by tmc:LMI_1553.

Genes: rsa:RSal33209_0845, tmc:LMI_2265, mfz:AOB57_009725, xba:C7S18_00565, dar:Daro_3329, vei:Veis_0353, lagg:B0E33_10030, tmc:LMI_0163, tmc:LMI_1275, tmc:LMI_0284, tmc:LMI_1553